Cardiolipin Biosynthesis CL(20:2(11Z,14Z)/18:2(9Z,12Z)/20:3(11Z,14Z,17Z)/14:0) (SMP0242587)

Organism: Homo sapiens
Category: Metabolite Pathway / Metabolic

Reactions among these elements
1. Dihydroxyacetone phosphate + NADH => Glycerol 3-phosphate + NAD; enzyme: Glycerol-3-phosphate dehydrogenase [NAD(+)], cytoplasmic (GPD1)
2. Eicosadienoyl-CoA + Glycerol 3-phosphate => Coenzyme A + LysoPA(20:2(11Z,14Z)/0:0); enzyme: Glycerol-3-phosphate acyltransferase (GPAM)
3. LysoPA(20:2(11Z,14Z)/0:0) + Linoleoyl-CoA => PA(20:2(11Z,14Z)/18:2(9Z,12Z)) + Coenzyme A; enzyme: 1-Acyl-sn-glycerol-3-phosphate acyltransferase epsilon (AGPAT5)
4. Cytidine triphosphate + PA(20:2(11Z,14Z)/18:2(9Z,12Z)) => Pyrophosphate + CDP-DG(20:2(11Z,14Z)/18:2(9Z,12Z)); enzyme: Phosphatidate cytidylyltransferase 2 (CDS2)
5. CDP-DG(20:2(11Z,14Z)/18:2(9Z,12Z)) + Glycerol 3-phosphate => PGP(20:2(11Z,14Z)/18:2(9Z,12Z)) + Cytidine monophosphate; enzyme: CDP-diacylglycerol--glycerol-3-phosphate 3-phosphatidyltransferase, mitochondrial (PGS1)

Proteins
Glycerol-3-phosphate dehydrogenase [NAD(+)], cytoplasmic (GPD1, P21695); 1-Acyl-sn-glycerol-3-phosphate acyltransferase epsilon (AGPAT5, Q9NUQ2); Phosphatidate cytidylyltransferase 2 (CDS2, O95674); CDP-diacylglycerol--glycerol-3-phosphate 3-phosphatidyltransferase, mitochondrial (PGS1, Q32NB8); Phosphatidylglycerophosphatase and protein-tyrosine phosphatase 1 (PTPMT1, Q8WUK0); Cardiolipin synthase (CRLS1, Q9UJA2); Glycerol-3-phosphate acyltransferase

Genes in the diagram
GPAM

Metabolites
CDP-DG(20:2(11Z,14Z)/18:2(9Z,12Z)); Coenzyme A; Cytidine monophosphate; Cytidine triphosphate; Dihydroxyacetone phosphate; Eicosadienoyl-CoA; Glycerol 3-phosphate; Hydrogen Ion; Linoleoyl-CoA; LysoPA(20:2(11Z,14Z)/0:0); NAD; NADH; PA(20:2(11Z,14Z)/18:2(9Z,12Z)); PG(16:0/16:0); PGP(20:2(11Z,14Z)/18:2(9Z,12Z)); Phosphate; Pyrophosphate; Water

Description
Cardiolipin (CL) is an important component of the inner mitochondrial membrane where it constitutes about 20% of the total lipid composition. It is essential for the optimal function of numerous enzymes that are involved in mitochondrial energy metabolism (Wikipedia). Cardiolipin biosynthesis occurs mainly in the mitochondria, but there also exists an alternative synthesis route for CDP-diacylglycerol that takes place in the endoplasmic reticulum. This second route may supplement this pathway. All membrane-localized enzymes are coloured dark green in the image. First, dihydroxyacetone phosphate (or glycerone phosphate) from glycolysis is used by the cytosolic enzyme glycerol-3-phosphate dehydrogenase [NAD(+)] to synthesize sn-glycerol 3-phosphate. Second, the mitochondrial outer membrane enzyme glycerol-3-phosphate acyltransferase esterifies an acyl-group to the sn-1 position of sn-glycerol 3-phosphate to form 1-acyl-sn-glycerol 3-phosphate (lysophosphatidic acid or LPA). Third, the enzyme 1-acyl-sn-glycerol-3-phosphate acyltransferase converts LPA into phosphatidic acid (PA or 1,2-diacyl-sn-glycerol 3-phosphate) by esterifying an acyl-group to the sn-2 position of the glycerol backbone. PA is then transferred to the inner mitochondrial membrane to continue cardiolipin synthesis. Fourth, magnesium-dependent phosphatidate cytidylyltransferase catalyzes the conversion of PA into CDP-diacylglycerol. Fifth, CDP-diacylglycerol--glycerol-3-phosphate 3-phosphatidyltransferase synthesizes phosphatidylglycerophosphate (PGP). Sixth, phosphatidylglycerophosphatase and protein-tyrosine phosphatase dephosphorylates PGP to form phosphatidylglycerol (PG). Last, cardiolipin synthase catalyzes the synthesis of cardiolipin by transferring a phosphatidyl group from a second CDP-diacylglycerol to PG. It requires a divalent metal cation cofactor.

References
PMID 16678169, PMID 21173190, PMID 22409430, PMID 18238778, PMID 24549054, PMID 7772607, PMID 14702039, PMID 17974005